One subsystem of FNED7-bin-2 (celawson87/reverseEcology), a genome-scale metabolic model of an organism or community that the file does not name: 18 reactions and 23 genes.
The model file names no subsystems; reactions are grouped by the subsystem or pathway that their identifiers have in BiGG, VMH, KEGG or MetaCyc, so a group may be only a fragment of its pathway.

reaction | equation | compartment | EC | gene rule | PMID
ATP:L-aspartate 4-phosphotransferase | ATP + L-Aspartate <=> ADP + 4-Phospho-L-aspartate | cytosol | 2.7.2.4 | FNED7-bin-2_CDS_2219 or FNED7-bin-2_CDS_2935 | -
L-Aspartate-4-semialdehyde:NADP+ oxidoreductase (phosphorylating) | NADPH + H+ + 4-Phospho-L-aspartate => NADP + Phosphate + L-Aspartate4-semialdehyde | cytosol | 1.2.1.11 | FNED7-bin-2_CDS_2220 or FNED7-bin-2_CDS_2220 | -
L-Homoserine:NAD+ oxidoreductase | NAD + L-Homoserine <=> NADH + H+ + L-Aspartate4-semialdehyde | cytosol | 1.1.1.3 | FNED7-bin-2_CDS_2033 or FNED7-bin-2_CDS_2033 | -
L-Homoserine:NADP+ oxidoreductase | NADP + L-Homoserine <=> NADPH + H+ + L-Aspartate4-semialdehyde | cytosol | 1.1.1.3 | FNED7-bin-2_CDS_2033 or FNED7-bin-2_CDS_2033 | -
Sarcosine:oxygen oxidoreductase (demethylating) | H2O + O2 + Sarcosine => H2O2 + Glycine + Formaldehyde | cytosol | 1.5.3.1 | FNED7-bin-2_CDS_2295 | -
5,10-Methylenetetrahydrofolate:glycine hydroxymethyltransferase | H2O + Glycine + 5-10-Methylenetetrahydrofolate <=> L-Serine + Tetrahydrofolate | cytosol | 2.1.2.1 | FNED7-bin-2_CDS_2529 | -
S aminomethyldihydrolipoylprotein 6S tetrahydrofolate aminomethyltransferase ammonia forming | Tetrahydrofolate + S-Aminomethyldihydrolipoylprotein => NH3 + 5-10-Methylenetetrahydrofolate + Dihydrolipolprotein | cytosol | 2.1.2.10 | (FNED7-bin-2_CDS_2687 and FNED7-bin-2_CDS_2580) or FNED7-bin-2_CDS_2142 | -
dihydrolipoylprotein:NAD+ oxidoreductase | NAD + Dihydrolipolprotein <=> NADH + H+ + Lipoylprotein | cytosol | 1.8.1.4 | (FNED7-bin-2_CDS_2585 and FNED7-bin-2_CDS_2580) or FNED7-bin-2_CDS_2580 | -
glycine lipoylprotein oxidoreductase decarboxylating and acceptor aminomethylating | Glycine + H+ + Lipoylprotein => CO2 + S-Aminomethyldihydrolipoylprotein | cytosol | 1.4.4.2 | FNED7-bin-2_CDS_2585 | -
L-Arginine:glycine amidinotransferase | Glycine + L-Arginine <=> Ornithine + Glycocyamine | cytosol | 2.1.4.1 | FNED7-bin-2_CDS_2911 | -
L threonine acetaldehyde lyase glycine forming | L-Threonine <=> Glycine + Acetaldehyde | cytosol | 4.1.2.5 | FNED7-bin-2_CDS_2826 | -
ATP:L-homoserine O-phosphotransferase | ATP + L-Homoserine <=> ADP + H+ + O-Phospho-L-homoserine | cytosol | 2.7.1.39 | FNED7-bin-2_CDS_2031 | -
O phospho L homoserine phosphate lyase adding waterL threonine forming | H2O + O-Phospho-L-homoserine => Phosphate + L-Threonine | cytosol | 4.2.3.1, 4.2.99.2 | FNED7-bin-2_CDS_2032 | -
O phospho L serine phosphohydrolase | H2O + phosphoserine => Phosphate + L-Serine | cytosol | 3.1.3.3 | FNED7-bin-2_CDS_2607 or FNED7-bin-2_CDS_2336 | -
rxn12191 | NADP + Choline <=> NADPH + H+ + Betaine aldehyde | cytosol | 1.1.1.-, 1.1.1.1 | FNED7-bin-2_CDS_2397 or FNED7-bin-2_CDS_2664 or FNED7-bin-2_CDS_2955 | -
choline dehydrogenase | NAD + Choline <=> NADH + H+ + Betaine aldehyde | cytosol | 1.1.1.1 | FNED7-bin-2_CDS_2397 or FNED7-bin-2_CDS_2955 or FNED7-bin-2_CDS_2664 | -
3-Phospho-D-glycerate:NAD+ 2-oxidoreductase | NAD + 3-Phosphoglycerate <=> NADH + H+ + 3-Phosphonooxypyruvate | cytosol | 1.1.1.95 | FNED7-bin-2_CDS_2473 or FNED7-bin-2_CDS_2406 or FNED7-bin-2_CDS_2404 | -
3-Phosphoserine:2-oxoglutarate aminotransferase | 2-Oxoglutarate + phosphoserine <=> L-Glutamate + 3-Phosphonooxypyruvate | cytosol | 2.6.1.52 | FNED7-bin-2_CDS_1841 | -

Subsystem: Glycine, serine and threonine metabolism